One subsystem of Nostoc-punctiforme (paromita98/RECONSTRUCTION-OF-GENOME-SCALE-METABOLIC-MODEL), a genome-scale metabolic model of Nostoc punctiforme: 11 reactions and 6 genes.

1. (S)-malate:NAD+ oxidoreductase, EC 1.1.1.37
   NAD + L-Malate ⇌ H+ + NADH + Oxaloacetate  (cytosol)
   Genes: NC_010628_1_4950646_4949783

2. D-Glycerate:NAD+ 2-oxidoreductase, EC 1.1.1.26
   NAD + Glycerate ⇌ H+ + NADH + Hydroxypyruvate  (cytosol)

3. L-Serine:glyoxylate aminotransferase, EC 2.6.1.45
   Glyoxalate + L-Serine ⇌ Glycine + Hydroxypyruvate  (cytosol)
   Genes: NC_010628_1_5222683_5223780

4. 5,10-Methylenetetrahydrofolate:glycine hydroxymethyltransferase, EC 2.1.2.1
   H2O + Glycine + 5-10-Methylenetetrahydrofolate ⇌ L-Serine + Tetrahydrofolate  (cytosol)
   Genes: NC_010628_1_6385449_6386729

5. 5,10-methylenetetrahydromethanopterin:glycine hydroxymethyltransferase, EC 2.1.2.1
   L-Serine + H4MPT → H2O + Glycine + 5,10-Methylenetetrahydromethanopterin  (cytosol)
   Genes: NC_010628_1_6385449_6386729

6. 2,3-bisphospho-D-glycerate 2-phosphohydrolase, EC 5.4.2.11, 3.1.3.13
   H2O + DPG → Phosphate + 2 H+ + 3-Phosphoglycerate  (cytosol)

7. 2-Phospho-D-glycerate 2,3-phosphomutase, EC 5.4.2.12
   2-Phospho-D-glycerate ⇌ 3-Phosphoglycerate  (cytosol)
   Genes: NC_010628_1_5442279_5440747

8. 3-Phospho-D-erythronate hydro-lyase, EC 4.2.1.11
   3-Phospho-D-erythronate ⇌ H2O + Phosphoenol-4-deoxy-3-tetrulosonate  (cytosol)
   Genes: NC_010628_1_4408911_4407643

9. ATP:(R)-glycerate 2-phosphotransferase, EC 2.7.1.165
   ATP + Glycerate → H+ + ADP + 2-Phospho-D-glycerate  (cytosol)

10. 2-phospho-D-glycerate hydro-lyase (phosphoenolpyruvate-forming), EC 4.2.1.11
   2-Phospho-D-glycerate ⇌ H2O + Phosphoenolpyruvate  (cytosol)
   Genes: NC_010628_1_4408911_4407643

11. phosphate:oxaloacetate carboxy-lyase (adding phosphate;phosphoenolpyruvate-forming), EC 4.1.1.31
   H2O + CO2 + Phosphoenolpyruvate → Phosphate + H+ + Oxaloacetate  (cytosol)
   Genes: NC_010628_1_6741841_6744951

Genes: NC_010628_1_4950646_4949783, NC_010628_1_6741841_6744951, NC_010628_1_5222683_5223780, NC_010628_1_4408911_4407643, NC_010628_1_6385449_6386729, NC_010628_1_5442279_5440747

Subsystem: formaldehyde assimilation I (serine pathway)